SRR9222152.asm1 (Gibbons-Lab/2021_microbiome_course_data): Cell Envelope Biosynthesis
Organism: an organism or community that the file does not name
43 reactions and 29 genes.
The model file names no subsystems; reactions are grouped by the subsystem or pathway that their identifiers have in BiGG, VMH, KEGG or MetaCyc, so a group may be only a fragment of its pathway.

- (R)-3-Hydroxyoctanoyl-[acyl-carrier protein] => H2O + Trans-Oct-2-enoyl-[acyl-carrier protein] in the cytosol. 3-hydroxyacyl-[acyl-carrier-protein] dehydratase (n-C8:0) (EC 2.3.1.-, 2.3.1.85, 2.3.1.86, 4.2.1.58, 4.2.1.59, 4.2.1.61), encoded by k141_1319_307. KEGG R04537; MetaNetX MNXR94888.
- H+ + NADH + Trans-Oct-2-enoyl-[acyl-carrier protein] => NAD+ + Octanoyl-ACP (n-C8:0ACP) in the cytosol. Enoyl-[acyl-carrier-protein] reductase (NADH) (n-C8:0) (EC 2.3.1.-), encoded by k141_103_78. MetaNetX MNXR97867.
- H2O + Octanoyl-ACP (n-C8:0ACP) => Acyl carrier protein + H+ + Octanoate (n-C8:0) in the cytosol. Fatty-acyl-ACP hydrolase (EC 3.1.2.21), no gene assigned. MetaNetX MNXR99125.
- Acyl carrier protein + ATP + Tetradecenoate (n-C14:1) => AMP + Diphosphate + Cis-tetradec-7-enoyl-[acyl-carrier protein] (n-C14:1) in the cytosol. Acyl-[acyl-carrier-protein] synthetase  (n-C14:1) (EC 6.2.1.20), encoded by k141_150_20 or k141_1728_28 or (k141_150_20 and k141_1728_28). MetaNetX MNXR95141.
- Acyl carrier protein + ATP + Hexadecenoate (n-C16:1) => AMP + Cis-hexadec-9-enoyl-[acyl-carrier protein] (n-C16:1) + Diphosphate in the cytosol. Acyl-[acyl-carrier-protein] synthetase  (n-C16:1), encoded by k141_150_20 or k141_1728_28 or (k141_150_20 and k141_1728_28). MetaNetX MNXR95143.
- Acyl carrier protein + ATP + Dodecanoate (n-C12:0) => AMP + Dodecanoyl-ACP (n-C12:0ACP) + Diphosphate in the cytosol. Acyl-[acyl-carrier-protein] synthetase  (n-C12:0) (EC 6.2.1.), encoded by k141_150_20 or k141_1728_28 or (k141_150_20 and k141_1728_28). MetaNetX MNXR95146.
- Acyl carrier protein + ATP + Octanoate (n-C8:0) => AMP + Octanoyl-ACP (n-C8:0ACP) + Diphosphate in the cytosol. Acyl-[acyl-carrier-protein] synthetase  (n-C8:0) (EC 6.2.1.), encoded by k141_150_20 or k141_1728_28 or (k141_150_20 and k141_1728_28). MetaNetX MNXR95148.
- 2 D-Alanine + ATP <=> ADP + D-Alanyl-D-alanine + H+ + Phosphate in the cytosol. D-alanine-D-alanine ligase (reversible) (EC 6.3.2.4), encoded by k141_1954_33. Rhea 11224, 11225; KEGG R01150; MetaNetX MNXR95678.
- D-Alanyl-D-alanine + ATP + UDP-N-acetylmuramoyl-L-alanyl-D-gamma-glutamyl-meso-2,6-diaminopimelate => ADP + H+ + Phosphate + UDP-N-acetylmuramoyl-L-alanyl-D-glutamyl-meso-2,6-diaminopimeloyl-D-alanyl-D-alanine in the cytosol. UDP-N-acetylmuramoyl-L-alanyl-D-glutamyl-meso-2,6-diaminopimeloyl-D-alanyl-D-alanine synthetase (EC 6.3.2.10), encoded by k141_133_34 or k141_522_6. MetaNetX MNXR105094.
- Undecaprenyl phosphate + UDP-N-acetylmuramoyl-L-alanyl-D-glutamyl-meso-2,6-diaminopimeloyl-D-alanyl-D-alanine => Undecaprenyl-diphospho-N-acetylmuramoyl-L-alanyl-D-glutamyl-meso-2,6-diaminopimeloyl-D-alanyl-D-alanine + UMP in the cytosol. Phospho-N-acetylmuramoyl-pentapeptide-transferase (meso-2,6-diaminopimelate) (EC 2.7.8.13), encoded by k141_401_49. MetaNetX MNXR102373.
- UDP-N-acetyl-D-glucosamine + Undecaprenyl-diphospho-N-acetylmuramoyl-L-alanyl-D-glutamyl-meso-2,6-diaminopimeloyl-D-alanyl-D-alanine => H+ + Undecaprenyl-diphospho-N-acetylmuramoyl-(N-acetylglucosamine)-L-ala-D-glu-meso-2,6-diaminopimeloyl-D-ala-D-ala + UDP in the cytosol. UDP-N-acetylglucosamine-N-acetylmuramyl-(pentapeptide)pyrophosphoryl-undecaprenol N-acetylglucosamine transferase (EC 2.4.1.227), encoded by k141_401_46. Rhea 31227, 31228; KEGG R05032, R06174; MetaNetX MNXR139325.
- ATP [cytosol] + CoA [cytosol] + Decanoate (n-C10:0) [periplasm] + H+ [periplasm] => AMP [cytosol] + Decanoyl-CoA (n-C10:0CoA) [cytosol] + H+ [cytosol] + Diphosphate [cytosol]. Fatty-acid-CoA ligase (decanoate transport via vectoral Co-A coupling), encoded by k141_1319_204 or k141_150_20 or k141_1728_83. MetaNetX MNXR99142.
- ATP [cytosol] + CoA [cytosol] + Dodecanoate (n-C12:0) [periplasm] + H+ [periplasm] => AMP [cytosol] + Dodecanoyl-CoA (n-C12:0CoA) [cytosol] + H+ [cytosol] + Diphosphate [cytosol]. Fatty-acid-CoA ligase (dodecanoate transport via vectoral Co-A coupling), encoded by k141_1319_204 or k141_150_20 or k141_1728_83. MetaNetX MNXR99144.
- Dodecanoyl-CoA (n-C12:0CoA) + H2O => CoA + Dodecanoate (n-C12:0) + H+ in the cytosol. Fatty-acid-CoA thioesterase (dodecanoate) (EC 3.1.2.2), no gene assigned. MetaNetX MNXR99128.
- ATP [cytosol] + CoA [cytosol] + H+ [periplasm] + Tetradecanoate (n-C14:0) [periplasm] => AMP [cytosol] + H+ [cytosol] + Diphosphate [cytosol] + Tetradecanoyl-CoA (n-C14:0CoA) [cytosol]. Fatty-acid-CoA ligase (tetradecanoate transport via vectoral Co-A coupling), encoded by k141_1319_204 or k141_150_20 or k141_1728_83. MetaNetX MNXR99147.
- H2O + Tetradecanoyl-CoA (n-C14:0CoA) => CoA + H+ + Tetradecanoate (n-C14:0) in the cytosol. Fatty-acid-CoA thioesterase (tetradecanoate) (EC 3.1.2.2), no gene assigned. MetaNetX MNXR99129.
- ATP [cytosol] + CoA [cytosol] + H+ [periplasm] + Tetradecenoate (n-C14:1) [periplasm] => AMP [cytosol] + H+ [cytosol] + Diphosphate [cytosol] + Tetradecenoyl-CoA (n-C14:1CoA) [cytosol]. Fatty-acid-CoA ligase (tetradecenoate transport via vectoral Co-A coupling), encoded by k141_1319_204 or k141_150_20 or k141_1728_83. MetaNetX MNXR99149.
- H2O + Tetradecenoyl-CoA (n-C14:1CoA) => CoA + H+ + Tetradecenoate (n-C14:1) in the cytosol. Fatty-acid-CoA thioesterase (tetradecenoate), no gene assigned. MetaNetX MNXR99130.
- ATP [cytosol] + CoA [cytosol] + H+ [periplasm] + Hexadecanoate (n-C16:0) [periplasm] => AMP [cytosol] + H+ [cytosol] + Palmitoyl-CoA (n-C16:0CoA) [cytosol] + Diphosphate [cytosol]. Fatty-acid-CoA ligase (hexadecanoate transport via vectoral Co-A coupling), encoded by k141_1319_204 or k141_150_20 or k141_1728_83. Rhea 51716, 51717; MetaNetX MNXR99155.
- H2O + Palmitoyl-CoA (n-C16:0CoA) => CoA + H+ + Hexadecanoate (n-C16:0) in the cytosol. Fatty-acid-CoA thioesterase (hexadecanoate) (EC 3.1.2.2, 3.1.2.22), no gene assigned. Rhea 16645, 16646; KEGG R01274; MetaNetX MNXR99131.
- ATP [cytosol] + CoA [cytosol] + H+ [periplasm] + Hexadecenoate (n-C16:1) [periplasm] => AMP [cytosol] + H+ [cytosol] + Hexadecenoyl-CoA (n-C16:1CoA) [cytosol] + Diphosphate [cytosol]. Fatty-acid-CoA ligase (hexadecenoate transport via vectoral Co-A coupling), encoded by k141_1319_204 or k141_150_20 or k141_1728_83. MetaNetX MNXR99158.
- H2O + Hexadecenoyl-CoA (n-C16:1CoA) => CoA + H+ + Hexadecenoate (n-C16:1) in the cytosol. Fatty-acid-CoA thioesterase (hexadecenoate), no gene assigned. MetaNetX MNXR99132.
- ATP [cytosol] + CoA [cytosol] + H+ [periplasm] + Octadecanoate (n-C18:0) [periplasm] => AMP [cytosol] + H+ [cytosol] + Diphosphate [cytosol] + Stearoyl-CoA (n-C18:0CoA) [cytosol]. Fatty-acid-CoA ligase (octadecanoate transport via vectoral Co-A coupling), encoded by k141_1319_204 or k141_150_20 or k141_1728_83. Rhea 51720, 51721; MetaNetX MNXR99167.
- H2O + Stearoyl-CoA (n-C18:0CoA) => CoA + H+ + Octadecanoate (n-C18:0) in the cytosol. Fatty-acid-CoA thioesterase (octadecanoate) (EC 3.1.2.2), no gene assigned. Rhea 30139, 30140; KEGG R08174; MetaNetX MNXR99133.
- ATP [cytosol] + CoA [cytosol] + H+ [periplasm] + Octadecenoate (n-C18:1) [periplasm] => AMP [cytosol] + H+ [cytosol] + Octadecenoyl-CoA (n-C18:1CoA) [cytosol] + Diphosphate [cytosol]. Fatty-acid-CoA ligase (octadecenoate transport via vectoral Co-A coupling), encoded by k141_1319_204 or k141_150_20 or k141_1728_83. MetaNetX MNXR99173.
- ATP [cytosol] + CoA [cytosol] + H+ [periplasm] + Hexanoate (n-C6:0) [periplasm] => AMP [cytosol] + H+ [cytosol] + Hexanoyl-CoA (n-C6:0CoA) [cytosol] + Diphosphate [cytosol]. Fatty-acid-CoA ligase (hexanoate transport via vectoral Co-A coupling), encoded by k141_1319_204 or k141_150_20 or k141_1728_83. MetaNetX MNXR99204.
- H2O + Hexanoyl-CoA (n-C6:0CoA) => CoA + H+ + Hexanoate (n-C6:0) in the cytosol. Fatty-acid-CoA thioesterase (hexanoate), no gene assigned. MetaNetX MNXR99139.
- ATP [cytosol] + CoA [cytosol] + H+ [periplasm] + Octanoate (n-C8:0) [periplasm] => AMP [cytosol] + H+ [cytosol] + Octanoyl-CoA (n-C8:0CoA) [cytosol] + Diphosphate [cytosol]. Fatty-acid-CoA ligase (octanoate transport via vectoral Co-A coupling), encoded by k141_1319_204 or k141_150_20 or k141_1728_83. Rhea 51824, 51825; MetaNetX MNXR99206.
- Acetyl-CoA + D-Glucosamine 1-phosphate => N-Acetyl-D-glucosamine 1-phosphate + CoA + H+ in the cytosol. Glucosamine-1-phosphate N-acetyltransferase (EC 2.3.1.157, 2.3.1.4), encoded by k141_1319_238 or k141_1566_9 or k141_1675_80. MetaNetX MNXR99841.
- N-Acetyl-D-glucosamine 1-phosphate + H+ + UTP => Diphosphate + UDP-N-acetyl-D-glucosamine in the cytosol. UDP-N-acetylglucosamine diphosphorylase (EC 2.7.7.23), encoded by k141_1319_238 or k141_1566_9 or k141_1675_80. MetaNetX MNXR105033.
- Phosphoenolpyruvate + UDP-N-acetyl-D-glucosamine => Phosphate + UDP-N-acetyl-3-O-(1-carboxyvinyl)-D-glucosamine in the cytosol. UDP-N-acetylglucosamine 1-carboxyvinyltransferase (EC 2.5.1.7), encoded by k141_2115_10. Rhea 18681, 18682; KEGG R00660; MetaNetX MNXR105032.
- H+ + NADPH + UDP-N-acetyl-3-O-(1-carboxyvinyl)-D-glucosamine => NADP+ + UDP-N-acetylmuramate in the cytosol. UDP-N-acetylenolpyruvoylglucosamine reductase (EC 1.3.1.98), encoded by k141_2112_30. Rhea 12248, 12249; KEGG R03192; MetaNetX MNXR141027.
- L-Alanine + ATP + UDP-N-acetylmuramate => ADP + H+ + Phosphate + UDP-N-acetylmuramoyl-L-alanine in the cytosol. UDP-N-acetylmuramoyl-L-alanine synthetase (EC 6.3.2.8), encoded by k141_401_45. Rhea 23372, 23373; KEGG R03193; MetaNetX MNXR141024.
- ATP + D-Glutamate + UDP-N-acetylmuramoyl-L-alanine => ADP + H+ + Phosphate + UDP-N-acetylmuramoyl-L-alanyl-D-glutamate in the cytosol. UDP-N-acetylmuramoyl-L-alanyl-D-glutamate synthetase (EC 6.3.2.9), encoded by k141_401_48. Rhea 16429, 16430; KEGG R02783; MetaNetX MNXR105038.
- Meso-2,6-Diaminoheptanedioate + ATP + UDP-N-acetylmuramoyl-L-alanyl-D-glutamate => ADP + H+ + Phosphate + UDP-N-acetylmuramoyl-L-alanyl-D-gamma-glutamyl-meso-2,6-diaminopimelate in the cytosol. UDP-N-acetylmuramoyl-L-alanyl-D-glutamyl-meso-2,6-diaminopimelate synthetase (EC 6.3.2.13), encoded by k141_401_50. MetaNetX MNXR105013.
- D-Glucose 1-phosphate + H+ + UTP => Diphosphate + UDPglucose in the cytosol. UTP-glucose-1-phosphate uridylyltransferase (irreversible) (EC 2.7.7.64, 2.7.7.9), encoded by k141_1081_39 or k141_1596_10 or k141_1804_37. Rhea 19889, 19890; KEGG R00289; MetaNetX MNXR143121.
- D-Glutamate <=> L-Glutamate in the cytosol. Glutamate racemase (EC 5.1.1.3), encoded by k141_1081_147. Rhea 12813, 12814; KEGG R00260; MetaNetX MNXR100288.
- GDP + H+ + D-Mannose 1-phosphate => GDP-D-mannose + Phosphate in the cytosol. Mannose-1-phosphate guanylyltransferase (GDP) (EC 2.7.7.22), encoded by k141_1596_10 or k141_1896_3. Rhea 12905, 12906; KEGG R00883; MetaNetX MNXR101376.
- H2O + 1D-myo-Inositol 1-phosphate => Myo-Inositol + Phosphate in the cytosol. Myo-inositol 1-phosphatase (EC 3.1.3.25), encoded by k141_1866_62 or k141_1954_18. Rhea 27670, 27671; KEGG R01185; MetaNetX MNXR101570.
- D-Glucosamine 1-phosphate <=> D-Glucosamine 6-phosphate in the cytosol. Phosphoglucosamine mutase (EC 5.4.2.10), encoded by k141_1227_115 or k141_1319_315. Rhea 23424, 23425; KEGG R02060; MetaNetX MNXR102526.
- H2O + Undecaprenyl diphosphate => H+ + Phosphate + Undecaprenyl phosphate in the cytosol. Undecaprenyl-diphosphatase, encoded by k141_1195_42. Rhea 17069, 17070; MetaNetX MNXR105042.
- H2O + Undecaprenyl diphosphate => H+ + Phosphate + Undecaprenyl phosphate in the extracellular space. Undecaprenyl-diphosphatase (periplasm), encoded by k141_1195_42. Rhea 17069, 17070; MetaNetX MNXR105042.
- D-Fructose 6-phosphate + L-Glutamine => D-Glucosamine 6-phosphate + L-Glutamate in the cytosol. Glutamine-fructose-6-phosphate transaminase (EC 2.6.1.16), no gene assigned. MetaNetX MNXR100107.